Organism: Mus musculus
Category: Metabolic
Propagated by homology from PW039092

Summary
A triglyceride (TG, triacylglycerol, TAG, or triacylglyceride) is an ester derived from glycerol and three fatty acids. Triglycerides are the main constituents of body fat in humans and other animals, as well as vegetable fat. They are also present in the blood to enable the bidirectional transference of adipose fat and blood glucose from the liver, and are a major component of human skin oils. (Wikipedia) De novo biosynthesis of triglycerides is also known as the phosphatidic acid pathway, and it is mainly associated with the liver and adipose tissue. All membrane-localized enzymes are coloured dark green in the image. First, dihydroxyacetone phosphate (or glycerone phosphate) from glycolysis is used by the cytosolic enzyme glycerol-3-phosphate dehydrogenase [NAD(+)] to synthesize sn-glycerol 3-phosphate. Second, the mitochondrial outer membrane enzyme glycerol-3-phosphate acyltransferase esterifies an acyl-group to the sn-1 position of sn-glycerol 3-phosphate to form 1-acyl-sn-glycerol 3-phosphate (lysophosphatidic acid or LPA). The next three steps are localized to the endoplasmic reticulum membrane. The enzyme 1-acyl-sn-glycerol-3-phosphate acyltransferase converts LPA into phosphatidic acid (1,2-diacyl-sn-glycerol 3-phosphate) by esterifying an acyl-group to the sn-2 position of the glycerol backbone. Next, magnesium-dependent phosphatidate phosphatase catalyzes the conversion of phosphatidic acid into diacylglycerol. Last, the enzyme diacylglycerol O-acyltransferase synthesizes triacylglycerol from diacylglycerol and a fatty acyl-CoA.

Proteins
Glycerol-3-phosphate dehydrogenase [NAD(+)], cytoplasmic (Gpd1, P13707)

Metabolites
Anteisoheneicosanoyl-CoA; Coenzyme A; DG(a-21:0/22:0/0:0); Dihydroxyacetone phosphate; Docosanoyl-CoA; Glycerol 3-phosphate; Hydrogen Ion; LysoPA(a-21:0/0:0); NAD; NADH; PA(a-21:0/22:0); Pentadecanoyl-CoA; Phosphate; TG(a-21:0/22:0/15:0); Water

Reactions among these elements
1. Dihydroxyacetone phosphate + NADH => Glycerol 3-phosphate + NAD; enzyme: Glycerol-3-phosphate dehydrogenase [NAD(+)], cytoplasmic (Gpd1)
2. Anteisoheneicosanoyl-CoA + Glycerol 3-phosphate => Coenzyme A + LysoPA(a-21:0/0:0); enzyme: Glycerol-3-phosphate acyltransferase (Gpam)
3. LysoPA(a-21:0/0:0) + Docosanoyl-CoA => Coenzyme A + PA(a-21:0/22:0); enzyme: 1-Acyl-sn-glycerol-3-phosphate acyltransferase
4. PA(a-21:0/22:0) + Water => DG(a-21:0/22:0/0:0) + Phosphate; enzyme: Phosphatidate phosphatase
5. DG(a-21:0/22:0/0:0) + Pentadecanoyl-CoA => TG(a-21:0/22:0/15:0) + Coenzyme A; enzyme: Diacylglycerol O-acyltransferase

Pathway: De Novo Triacylglycerol Biosynthesis TG(a-21:0/22:0/15:0) (PW148005)